Reactions with no subsystem in Levilactobacillus brevis (part 3 of 3)
Subsystem of Lactobacillus brevis WK12 (Tjmoutinho/Lactobacillus), a genome-scale metabolic model of Levilactobacillus brevis. It holds 333 reactions and 219 genes.

reaction | equation | compartment | EC | gene rule | PMID
3',5'-Cyclic-nucleotide 5'-nucleotidohydrolase | H2O + 3',5'-Cyclic nucleotide <-> Nucleoside 5'-phosphate | cytosol | 3.1.4.17 | 1580__SBML_DOT1SBML_DOT__peg_._2338 | -
Secondary_alcohol:NAD+ oxidoreductase | NAD + Secondary alcohol <-> NADH + H+ + Ketone | cytosol | 1.1.1.1 | 1580__SBML_DOT1SBML_DOT__peg_._1109 or 1580__SBML_DOT1SBML_DOT__peg_._1283 or 1580__SBML_DOT1SBML_DOT__peg_._378 or 1580__SBML_DOT1SBML_DOT__peg_._511 | -
Protein biosynthesis | -> Protein biosynthesis | cytosol | - | (1580__SBML_DOT1SBML_DOT__peg_._2489 or 1580__SBML_DOT1SBML_DOT__peg_._684) and (1580__SBML_DOT1SBML_DOT__peg_._338 or 1580__SBML_DOT1SBML_DOT__peg_._339 or 1580__SBML_DOT1SBML_DOT__peg_._824) and 1580__SBML_DOT1SBML_DOT__peg_._1205 and 1580__SBML_DOT1SBML_DOT__peg_._1209 and 1580__SBML_DOT1SBML_DOT__peg_._1224 and 1580__SBML_DOT1SBML_DOT__peg_._1231 and 1580__SBML_DOT1SBML_DOT__peg_._1249 and 1580__SBML_DOT1SBML_DOT__peg_._1251 and 1580__SBML_DOT1SBML_DOT__peg_._1273 and 1580__SBML_DOT1SBML_DOT__peg_._1274 and 1580__SBML_DOT1SBML_DOT__peg_._1296 and 1580__SBML_DOT1SBML_DOT__peg_._1297 and 1580__SBML_DOT1SBML_DOT__peg_._1299 and 1580__SBML_DOT1SBML_DOT__peg_._1325 and 1580__SBML_DOT1SBML_DOT__peg_._1457 and 1580__SBML_DOT1SBML_DOT__peg_._1487 and 1580__SBML_DOT1SBML_DOT__peg_._1493 and 1580__SBML_DOT1SBML_DOT__peg_._1656 and 1580__SBML_DOT1SBML_DOT__peg_._1697 and 1580__SBML_DOT1SBML_DOT__peg_._1698 and 1580__SBML_DOT1SBML_DOT__peg_._1747 and 1580__SBML_DOT1SBML_DOT__peg_._1796 and 1580__SBML_DOT1SBML_DOT__peg_._1910 and 1580__SBML_DOT1SBML_DOT__peg_._1911 and 1580__SBML_DOT1SBML_DOT__peg_._1912 and 1580__SBML_DOT1SBML_DOT__peg_._1938 and 1580__SBML_DOT1SBML_DOT__peg_._1939 and 1580__SBML_DOT1SBML_DOT__peg_._1944 and 1580__SBML_DOT1SBML_DOT__peg_._1946 and 1580__SBML_DOT1SBML_DOT__peg_._1947 and 1580__SBML_DOT1SBML_DOT__peg_._1951 and 1580__SBML_DOT1SBML_DOT__peg_._1952 and 1580__SBML_DOT1SBML_DOT__peg_._1953 and 1580__SBML_DOT1SBML_DOT__peg_._1954 and 1580__SBML_DOT1SBML_DOT__peg_._1955 and 1580__SBML_DOT1SBML_DOT__peg_._1956 and 1580__SBML_DOT1SBML_DOT__peg_._1957 and 1580__SBML_DOT1SBML_DOT__peg_._1958 and 1580__SBML_DOT1SBML_DOT__peg_._1959 and 1580__SBML_DOT1SBML_DOT__peg_._1960 and 1580__SBML_DOT1SBML_DOT__peg_._1961 and 1580__SBML_DOT1SBML_DOT__peg_._1962 and 1580__SBML_DOT1SBML_DOT__peg_._1963 and 1580__SBML_DOT1SBML_DOT__peg_._1964 and 1580__SBML_DOT1SBML_DOT__peg_._1965 and 1580__SBML_DOT1SBML_DOT__peg_._1966 and 1580__SBML_DOT1SBML_DOT__peg_._1967 and 1580__SBML_DOT1SBML_DOT__peg_._1968 and 1580__SBML_DOT1SBML_DOT__peg_._1969 and 1580__SBML_DOT1SBML_DOT__peg_._1970 and 1580__SBML_DOT1SBML_DOT__peg_._1973 and 1580__SBML_DOT1SBML_DOT__peg_._1974 and 1580__SBML_DOT1SBML_DOT__peg_._1981 and 1580__SBML_DOT1SBML_DOT__peg_._2279 and 1580__SBML_DOT1SBML_DOT__peg_._31 and 1580__SBML_DOT1SBML_DOT__peg_._33 and 1580__SBML_DOT1SBML_DOT__peg_._43 and 1580__SBML_DOT1SBML_DOT__peg_._621 and 1580__SBML_DOT1SBML_DOT__peg_._703 and 1580__SBML_DOT1SBML_DOT__peg_._710 and 1580__SBML_DOT1SBML_DOT__peg_._750 and 1580__SBML_DOT1SBML_DOT__peg_._776 and 1580__SBML_DOT1SBML_DOT__peg_._825 and 1580__SBML_DOT1SBML_DOT__peg_._833 and 1580__SBML_DOT1SBML_DOT__peg_._834 and 1580__SBML_DOT1SBML_DOT__peg_._973 and 1580__SBML_DOT1SBML_DOT__peg_._974 and 1580__SBML_DOT1SBML_DOT__peg_._982 and 1580__SBML_DOT1SBML_DOT__peg_._991 and 1580__SBML_DOT1SBML_DOT__peg_._992 | -
rxn06752 | H2O + GM2 <-> Neu5Ac + GA2 | cytosol | 3.2.1.18 | 1580__SBML_DOT1SBML_DOT__peg_._2221 | -
rxn06394 | Neu5Ac + LacCer <-> H2O + GM3 | cytosol | 3.2.1.18 | 1580__SBML_DOT1SBML_DOT__peg_._2221 | -
rxn03467 | H2O + GT1b <-> Neu5Ac + GD1b | cytosol | 3.2.1.18 | 1580__SBML_DOT1SBML_DOT__peg_._2221 | -
rxn06760 | Neu5Ac + GM1 <-> H2O + GD1a | cytosol | 3.2.1.18 | 1580__SBML_DOT1SBML_DOT__peg_._2221 | -
rxn03185 | CMP-N-acetylneuraminate + GD1a <-> CMP + H+ + GT1b | cytosol | 2.4.99.8 | 1580__SBML_DOT1SBML_DOT__peg_._1241 | -
rxn06759 | CMP-N-acetylneuraminate + GM1 <-> CMP + H+ + GD1b | cytosol | 2.4.99.8 | 1580__SBML_DOT1SBML_DOT__peg_._1241 | -
isohexadecanoyl-Diacylglycerol kinase | ATP + 1,2-Diisohexadecanoyl-sn-glycerol <-> ADP + 1,2-diisohexadecanoyl-sn-glycerol 3-phosphate | cytosol | 2.7.1.107 | 1580__SBML_DOT1SBML_DOT__peg_._988 | -
isohexadecanoyl-phosphatidate cytidylyltransferase | CTP + 1,2-diisohexadecanoyl-sn-glycerol 3-phosphate <-> PPi + H+ + CDP-1,2-diisohexadecanoylglycerol | cytosol | 2.7.7.41 | 1580__SBML_DOT1SBML_DOT__peg_._1650 | -
Lysophospholipase L2 (2-acylglycerophosphoglycerol, n-C14:1) | H2O + 2-Acyl-sn-glycero-3-phosphoglycerol tetradec-7-enoyl -> H+ + Glycerophosphoglycerol + tetradecenoate | cytosol | 3.1.1.5 | 1580__SBML_DOT1SBML_DOT__peg_._2125 or 1580__SBML_DOT1SBML_DOT__peg_._2126 | -
Maltodextrin glucosidase (dextrin) | 5 H2O + Dextrin -> 6 D-Glucose | cytosol | - | 1580__SBML_DOT1SBML_DOT__peg_._2455 | -
UDPglucosamine 4-epimerase | UDP-glucosamine <-> UDP-galactosamine | cytosol | 5.1.3.16 | 1580__SBML_DOT1SBML_DOT__peg_._1149 or 1580__SBML_DOT1SBML_DOT__peg_._1154 or 1580__SBML_DOT1SBML_DOT__peg_._2170 | -
Arbutin 6-phosphate glucohydrolase | H2O + Arbutin-6P <-> D-glucose-6-phosphate + Quinol | cytosol | 3.2.1.86 | 1580__SBML_DOT1SBML_DOT__peg_._720 | -
trehalose 6-phosphate:phosphate b-D-glucosyltransferase | Phosphate + Trehalose 6-phosphate <-> D-glucose-6-phosphate + beta-D-Glucose 1-phosphate | cytosol | 2.4.1.216 | 1580__SBML_DOT1SBML_DOT__peg_._1818 or 1580__SBML_DOT1SBML_DOT__peg_._193 | -
6-phospho-beta-glucosidase | H2O + Salicin-6P -> D-glucose-6-phosphate + Saligenin | cytosol | - | 1580__SBML_DOT1SBML_DOT__peg_._720 | -
ATP:erythritol 4-phosphotransferase | ATP + Phycite <-> ADP + D-Erythritol 4-phosphate | cytosol | 2.7.1.27 | 1580__SBML_DOT1SBML_DOT__peg_._1163 or 1580__SBML_DOT1SBML_DOT__peg_._495 | -
3-Oxooctodecanoyl-ACP:malonyl-[acyl-carrier-protein] C-acyltransferase (decarboxylating) | hexadecanoyl-acp + Malonyl-acyl-carrierprotein- -> CO2 + ACP + 3-Oxooctodecanoyl-ACP | cytosol | 2.3.1.0 | 1580__SBML_DOT1SBML_DOT__peg_._1197 and 1580__SBML_DOT1SBML_DOT__peg_._1201 | -
rxn04132 | H2O + 5-Hydroxyisourate -> CO2 + H+ + (R)-Allantoin | cytosol | - | - | -
L-Lactate dehydrogenase (menaquinone) | L-Lactate + Menaquinone 8 -> Pyruvate + Menaquinol 8 | cytosol | 1.1.2.3 | 1580__SBML_DOT1SBML_DOT__peg_._1711 or 1580__SBML_DOT1SBML_DOT__peg_._769 | -
ATP:viomycin O-phosphotransferase | ATP + Viomycin <-> ADP + H+ + O-Phosphoviomycin | cytosol | 2.7.1.103 | 1580__SBML_DOT1SBML_DOT__peg_._988 | -
anteisopentadecanoyl-Diacylglycerol kinase | ATP + 1,2-Dianteisopentadecanoyl-sn-glycerol <-> ADP + 1,2-dianteisopentadecanoyl-sn-glycerol 3-phosphate | cytosol | 2.7.1.107 | 1580__SBML_DOT1SBML_DOT__peg_._988 | -
anteisopentadecanoyl-phosphatidate cytidylyltransferase | CTP + 1,2-dianteisopentadecanoyl-sn-glycerol 3-phosphate <-> PPi + H+ + CDP-1,2-dianteisopentadecanoylglycerol | cytosol | 2.7.7.41 | 1580__SBML_DOT1SBML_DOT__peg_._1650 | -
Se-Adenosylselenohomocysteine hydrolase | H2O + Se-Adenosylselenohomocysteine <-> Adenosine + Selenohomocysteine | cytosol | 3.3.1.1 | 1580__SBML_DOT1SBML_DOT__peg_._1187 | -
anteisopentadecanoyl-lipoteichoic acid synthesis (n=24), linked, unsubstituted | 24 CDPglycerol + Diglucosyl-1,2 dianteisopentadecanoylglycerol <-> 24 CMP + 24 H+ + Anteisopentadecanoyllipoteichoic acid (n=24), linked, unsubstituted | cytosol | 2.7.8.12 | 1580__SBML_DOT1SBML_DOT__peg_._640 or 1580__SBML_DOT1SBML_DOT__peg_._979 | -
anteisopentadecanoyl-lipoteichoic acid synthesis (n=24), linked, glucose substituted | 24 UDP-glucose + Anteisopentadecanoyllipoteichoic acid (n=24), linked, unsubstituted <-> 24 UDP + Anteisopentadecanoyllipoteichoic acid (n=24), linked, glucose substituted | cytosol | 2.4.1.52 | 1580__SBML_DOT1SBML_DOT__peg_._1769 or 1580__SBML_DOT1SBML_DOT__peg_._1770 or 1580__SBML_DOT1SBML_DOT__peg_._1772 or 1580__SBML_DOT1SBML_DOT__peg_._1773 or 1580__SBML_DOT1SBML_DOT__peg_._1774 | -
anteisopentadecanoyl-lipoteichoic acid synthesis (n=24), unlinked, D-alanine substituted | 24 ATP + 24 D-Alanine + Anteisopentadecanoyllipoteichoic acid (n=24), linked, unsubstituted -> 24 PPi + 24 AMP + 47 H+ + Anteisopentadecanoyllipoteichoic acid (n=24), linked, D-alanine substituted | cytosol | - | 1580__SBML_DOT1SBML_DOT__peg_._1629 | -
Lysophospholipase L2 (2-acylglycerophosphoethanolamine, n-C14:1) | H2O + 2-Acyl-sn-glycero-3-phosphoethanolamine tetradec-7-enoyl -> H+ + Glycerophosphoethanolamine + tetradecenoate | cytosol | 3.1.1.5 | 1580__SBML_DOT1SBML_DOT__peg_._2125 or 1580__SBML_DOT1SBML_DOT__peg_._2126 | -
ATP:protein-L-histidine N(pi)-phosphotransferase | ATP + Protein histidine <-> ADP + H+ + Protein N-pros-phosphohistidine | cytosol | 2.7.13.1 | 1580__SBML_DOT1SBML_DOT__peg_._1422 or 1580__SBML_DOT1SBML_DOT__peg_._388 | -
rxn06750 | CMP-N-acetylneuraminate + GM2 <-> CMP + H+ + GD2 | cytosol | 2.4.99.8 | 1580__SBML_DOT1SBML_DOT__peg_._1241 | -
PPTT | Isopentenyldiphosphate + pendp -> PPi + H+ + all-trans-Hexaprenyl diphosphate | cytosol | 2.5.1.-, 2.5.1.33 | 1580__SBML_DOT1SBML_DOT__peg_._1919 | -
trans-hexaprenyltranstransferase | Isopentenyldiphosphate + all-trans-Hexaprenyl diphosphate -> PPi + H+ + all-trans-Heptaprenyl diphosphate | cytosol | 2.5.1.-, 2.5.1.30 | 1580__SBML_DOT1SBML_DOT__peg_._1919 | -
rxn12008 | Isopentenyldiphosphate + all-trans-Heptaprenyl diphosphate -> PPi + H+ + Farnesylfarnesylgeraniol | cytosol | 2.5.1.- | - | -
4-methyl-trans-pent-2-enoyl-ACP:NAD+ oxidoreductase (A-specific) | NADH + H+ + 4-methyl-trans-pent-2-enoyl-ACP -> NAD + 4-methyl-pentanoyl-ACP | cytosol | 1.3.1.0 | 1580__SBML_DOT1SBML_DOT__peg_._1191 | -
4-methyl-pentanoyl-ACP:malonyl-[acyl-carrier-protein] C-acyltransferase (decarboxylating) | Malonyl-acyl-carrierprotein- + 4-methyl-pentanoyl-ACP -> CO2 + ACP + 6-methyl-3-oxo-heptanoyl-ACP | cytosol | 2.3.1.0 | 1580__SBML_DOT1SBML_DOT__peg_._1197 and 1580__SBML_DOT1SBML_DOT__peg_._1201 | -
12-methyl-trans-tridec-2-enoyl-ACP:NAD+ oxidoreductase (A-specific) | NADH + H+ + 12-methyl-trans-tridec-2-enoyl-ACP -> NAD + 12-methyl-tridecanoyl-ACP | cytosol | 1.3.1.0 | 1580__SBML_DOT1SBML_DOT__peg_._1191 | -
12-methyl-tridecanoyl-ACP:malonyl-[acyl-carrier-protein] C-acyltransferase (decarboxylating) | Malonyl-acyl-carrierprotein- + 12-methyl-tridecanoyl-ACP -> CO2 + ACP + 14-methyl-3-oxo-pentadecanoyl-ACP | cytosol | 2.3.1.0 | 1580__SBML_DOT1SBML_DOT__peg_._1197 and 1580__SBML_DOT1SBML_DOT__peg_._1201 | -
[Protein]-L-serine epimerase | Protein serine <-> [Protein]-D-serine | cytosol | 5.1.1.16 | 1580__SBML_DOT1SBML_DOT__peg_._1448 | -
ADP:D-ribose-5-phosphate adenylyltransferase | ADP + ribose-5-phosphate <-> Phosphate + ADPribose | cytosol | 2.7.7.35 | 1580__SBML_DOT1SBML_DOT__peg_._1850 | -
isopentadecanoyl-lipoteichoic acid synthesis (n=24), linked, unsubstituted | 24 CDPglycerol + Diglucosyl-1,2 diisopentadecanoylglycerol <-> 24 CMP + 24 H+ + Isopentadecanoyllipoteichoic acid (n=24), linked, unsubstituted | cytosol | 2.7.8.12 | 1580__SBML_DOT1SBML_DOT__peg_._640 or 1580__SBML_DOT1SBML_DOT__peg_._979 | -
isopentadecanoyl-lipoteichoic acid synthesis (n=24), linked, glucose substituted | 24 UDP-glucose + Isopentadecanoyllipoteichoic acid (n=24), linked, unsubstituted <-> 24 UDP + Isopentadecanoyllipoteichoic acid (n=24), linked, glucose substituted | cytosol | 2.4.1.52 | 1580__SBML_DOT1SBML_DOT__peg_._1769 or 1580__SBML_DOT1SBML_DOT__peg_._1770 or 1580__SBML_DOT1SBML_DOT__peg_._1772 or 1580__SBML_DOT1SBML_DOT__peg_._1773 or 1580__SBML_DOT1SBML_DOT__peg_._1774 | -
isopentadecanoyl-lipoteichoic acid synthesis (n=24), unlinked, D-alanine substituted | 24 ATP + 24 D-Alanine + Isopentadecanoyllipoteichoic acid (n=24), linked, unsubstituted -> 24 PPi + 24 AMP + 48 H+ + Isopentadecanoyllipoteichoic acid (n=24), linked, D-alanine substituted | cytosol | - | 1580__SBML_DOT1SBML_DOT__peg_._1629 | -
CMP-N-acetylneuraminate:alpha-N-acetylneuraminyl-2,3-beta-D-galactoside alpha-2,8-N-acetylneuraminyltransferase | CMP-N-acetylneuraminate + alpha-N-Acetylneuraminyl-2,3-beta-D-galactosyl-R <-> CMP + H+ + alpha-N-Acetylneuraminyl-2,8-alpha-N-acetylneuraminyl-2,3-beta-D- galactosyl-R | cytosol | 2.4.99.8 | 1580__SBML_DOT1SBML_DOT__peg_._1241 | -
Lysophospholipase L1 (2-acylglycerophosphoethanolamine, n-C18:0) (periplasm) | H2O + H+ + L-2-Lysophosphatidylethanolamine -> Glycerophosphoethanolamine + ocdca | cytosol | 3.1.1.5 | 1580__SBML_DOT1SBML_DOT__peg_._2125 or 1580__SBML_DOT1SBML_DOT__peg_._2126 | -
Lysolecithin 2,3-acylmutase | 3-Lysolecithin <-> 2-Lysolecithin | cytosol | 5.4.1.1 | 1580__SBML_DOT1SBML_DOT__peg_._927 | -
3-Hydroxy-2-methylpropanoate:NAD+ oxidoreductase | NAD + 3-Hydroxyisobutyrate <-> NADH + H+ + 3-Oxo-2-methylpropanoate | cytosol | 1.1.1.31 | 1580__SBML_DOT1SBML_DOT__peg_._838 | -
Dihydrolipoamide:NAD+ oxidoreductase | NAD + Dihydrolipoamide <-> NADH + H+ + Lipoamide | cytosol | 1.8.1.4 | 1580__SBML_DOT1SBML_DOT__peg_._1712 | -
2-oxoglutarate:[dihydrolipoyllysine-residue succinyltransferase]-lipoyllysine 2-oxidoreductase (decarboxylating, acceptor-succinylating) | 2-Oxoglutarate + H+ + Lipoamide <-> CO2 + S-Succinyldihydrolipoamide | cytosol | 1.2.4.2 | 1580__SBML_DOT1SBML_DOT__peg_._161 | -
Lysophospholipase L2 (2-acylglycerophosphotidate, n-C14:1) | H2O + 2-tetradec-7-enoyl-sn-glycerol 3-phosphate -> 2 H+ + Glycerol-3-phosphate + tetradecenoate | cytosol | 3.1.1.5 | 1580__SBML_DOT1SBML_DOT__peg_._2125 or 1580__SBML_DOT1SBML_DOT__peg_._2126 | -
diacylglycerol kinase (n-C12:0) | ATP + 1,2-Diacyl-sn-glycerol didodecanoyl <-> ADP + 1,2-didodecanoyl-sn-glycerol 3-phosphate | cytosol | 2.7.1.107 | 1580__SBML_DOT1SBML_DOT__peg_._988 | -
CDP-diacylglycerol synthetase (n-C12:0) | CTP + 1,2-didodecanoyl-sn-glycerol 3-phosphate <-> PPi + H+ + CDP-1,2-didodecanoylglycerol | cytosol | 2.7.7.41 | 1580__SBML_DOT1SBML_DOT__peg_._1650 | -
6-phospho-beta-D-glucosyl-(1->4)-D-glucose 6-phosphoglucohydrolase | H2O + cellobiose 6-phoshate -> D-Glucose + D-glucose-6-phosphate | cytosol | 3.2.1.86 | 1580__SBML_DOT1SBML_DOT__peg_._720 or 1580__SBML_DOT1SBML_DOT__peg_._720 | -
8-methyl-trans-non-2-enoyl-ACP:NAD+ oxidoreductase (A-specific) | NADH + H+ + 8-methyl-trans-non-2-enoyl-ACP -> NAD + 8-methyl-nonanoyl-ACP | cytosol | 1.3.1.0 | 1580__SBML_DOT1SBML_DOT__peg_._1191 | -
8-methyl-nonanoyl-ACP:malonyl-[acyl-carrier-protein] C-acyltransferase (decarboxylating) | Malonyl-acyl-carrierprotein- + 8-methyl-nonanoyl-ACP -> CO2 + ACP + 10-methyl-3-oxo-undecanoyl-ACP | cytosol | 2.3.1.0 | 1580__SBML_DOT1SBML_DOT__peg_._1197 and 1580__SBML_DOT1SBML_DOT__peg_._1201 | -
myristoyl-lipoteichoic acid synthesis (n=24), linked, unsubstituted | 24 CDPglycerol + Diglucosyl-1,2 dimyristoylglycerol <-> 24 CMP + 24 H+ + Myristoyllipoteichoic acid (n=24), linked, unsubstituted | cytosol | 2.7.8.12 | 1580__SBML_DOT1SBML_DOT__peg_._640 or 1580__SBML_DOT1SBML_DOT__peg_._979 | -
myristoyl-lipoteichoic acid synthesis (n=24), unlinked, D-alanine substituted | 24 ATP + 24 D-Alanine + Myristoyllipoteichoic acid (n=24), linked, unsubstituted -> 24 PPi + 24 AMP + 50 H+ + Myristoyllipoteichoic acid (n=24), linked, D-alanine substituted | cytosol | - | 1580__SBML_DOT1SBML_DOT__peg_._1629 | -
myristoyl-lipoteichoic acid synthesis (n=24), linked, glucose substituted | 24 UDP-glucose + Myristoyllipoteichoic acid (n=24), linked, unsubstituted <-> 24 UDP + Myristoyllipoteichoic acid (n=24), linked, glucose substituted | cytosol | 2.4.1.52 | 1580__SBML_DOT1SBML_DOT__peg_._1769 or 1580__SBML_DOT1SBML_DOT__peg_._1770 or 1580__SBML_DOT1SBML_DOT__peg_._1772 or 1580__SBML_DOT1SBML_DOT__peg_._1773 or 1580__SBML_DOT1SBML_DOT__peg_._1774 | -
Undecaprenyl-diphospho-N-acetylmuramoyl-(N-acetylglucosamine)- | ATP + NH3 + Undecaprenyl-diphospho-N-acetylmuramoyl--N-acetylglucosamine-L-ala-D-glu-meso-2-6-diaminopimeloyl-D-ala-D-ala -> ADP + Phosphate + H+ + Undecaprenyl-diphospho-N-acetylmuramoyl-(N-acetylglucosamine)-L-alanyl-D-glutaminyl-meso-2,6-diaminopimeloyl-D-alanyl-D-alanine | cytosol | 6.3.1.2 | 1580__SBML_DOT1SBML_DOT__peg_._1256 | -
CDP-glycerol:poly(glycerophosphate) glycerophosphotransferase | 45 CDPglycerol + N-Acetyl-beta-D-mannosaminyl-1,4-N-acetyl-D- glucosaminyldiphosphoundecaprenol <-> 45 CMP + 45 H+ + Prenol-45n teichoic acid | cytosol | 2.7.8.12 | (1580__SBML_DOT1SBML_DOT__peg_._640 or 1580__SBML_DOT1SBML_DOT__peg_._979) and 1580__SBML_DOT1SBML_DOT__peg_._977 | -
Poly(glycerol-phosphate) alpha-glucosyltransferase | 45 UDP-glucose + Prenol-45n teichoic acid <-> 45 UDP + Prenol-45n teichoic acid-glucose substituted | cytosol | 2.4.1.52 | 1580__SBML_DOT1SBML_DOT__peg_._1769 or 1580__SBML_DOT1SBML_DOT__peg_._1770 or 1580__SBML_DOT1SBML_DOT__peg_._1772 or 1580__SBML_DOT1SBML_DOT__peg_._1773 or 1580__SBML_DOT1SBML_DOT__peg_._1774 | -
D-alanine-poly(phosphoribitol) ligase | 45 ATP + 45 D-Alanine + Prenol-45n teichoic acid -> 45 PPi + 45 AMP + 90 H+ + Prenol-45n teichoic acid-alanine substituted | cytosol | 6.1.1.13 | 1580__SBML_DOT1SBML_DOT__peg_._1629 and 1580__SBML_DOT1SBML_DOT__peg_._1631 and 1580__SBML_DOT1SBML_DOT__peg_._1632 | -
adenylate kinase (Inorganic triphosphate) | AMP + Triphosphate <-> ADP + PPi | cytosol | - | 1580__SBML_DOT1SBML_DOT__peg_._1949 | -
rxn04133 | H2O + 5-Hydroxyisourate -> CO2 + H+ + Allantoin | cytosol | - | - | -
palmitoyl-lipoteichoic acid synthesis (n=24), linked, unsubstituted | 24 CDPglycerol + Diglucosyl-1,2 dipalmitoylglycerol <-> 24 CMP + 24 H+ + Palmitoyllipoteichoic acid (n=24), linked, unsubstituted | cytosol | 2.7.8.12 | 1580__SBML_DOT1SBML_DOT__peg_._640 or 1580__SBML_DOT1SBML_DOT__peg_._979 | -
palmitoyl-lipoteichoic acid synthesis (n=24), linked, glucose substituted | 24 UDP-glucose + Palmitoyllipoteichoic acid (n=24), linked, unsubstituted <-> 24 UDP + Palmitoyllipoteichoic acid (n=24), linked, glucose substituted | cytosol | 2.4.1.52 | 1580__SBML_DOT1SBML_DOT__peg_._1769 or 1580__SBML_DOT1SBML_DOT__peg_._1770 or 1580__SBML_DOT1SBML_DOT__peg_._1772 or 1580__SBML_DOT1SBML_DOT__peg_._1773 or 1580__SBML_DOT1SBML_DOT__peg_._1774 | -
palmitoyl-lipoteichoic acid synthesis (n=24), unlinked, D-alanine substituted | 24 ATP + 24 D-Alanine + Palmitoyllipoteichoic acid (n=24), linked, unsubstituted -> 24 PPi + 24 AMP + 48 H+ + Palmitoyllipoteichoic acid (n=24), linked, D-alanine substituted | cytosol | - | 1580__SBML_DOT1SBML_DOT__peg_._1629 | -
hydrogen peroxide reductase (thioredoxin) | H2O2 + trdrd -> 2 H2O + trdox | cytosol | 1.11.1.- | Thioredoxin or Thioredoxin or Thioredoxin | -
trans-Octodec-2-enoyl-ACP:NAD+ oxidoreductase (A-specific) | NADH + H+ + trans-Octodec-2-enoyl-ACP -> NAD + Octodecanoyl-ACP | cytosol | 1.3.1.0 | 1580__SBML_DOT1SBML_DOT__peg_._1191 | -
isotetradecanoyl-Diacylglycerol kinase | ATP + 1,2-Diisotetradecanoyl-sn-glycerol <-> ADP + 1,2-diisotetradecanoyl-sn-glycerol 3-phosphate | cytosol | 2.7.1.107 | 1580__SBML_DOT1SBML_DOT__peg_._988 | -
isotetradecanoyl-phosphatidate cytidylyltransferase | CTP + 1,2-diisotetradecanoyl-sn-glycerol 3-phosphate <-> PPi + H+ + CDP-1,2-diisotetradecanoylglycerol | cytosol | 2.7.7.41 | 1580__SBML_DOT1SBML_DOT__peg_._1650 | -
diacylglycerol kinase (n-C14:0) | ATP + 1,2-Diacyl-sn-glycerol ditetradecanoyl <-> ADP + 1,2-ditetradecanoyl-sn-glycerol 3-phosphate | cytosol | 2.7.1.107 | 1580__SBML_DOT1SBML_DOT__peg_._988 | -
CDP-diacylglycerol synthetase (n-C14:0) | CTP + 1,2-ditetradecanoyl-sn-glycerol 3-phosphate <-> PPi + H+ + CDP-1,2-ditetradecanoylglycerol | cytosol | 2.7.7.41 | 1580__SBML_DOT1SBML_DOT__peg_._1650 | -
diacylglycerol kinase (n-C16:1) | ATP + 1,2-Diacyl-sn-glycerol dihexadec-9-enoyl <-> ADP + 1,2-dihexadec-9-enoyl-sn-glycerol 3-phosphate | cytosol | 2.7.1.107 | 1580__SBML_DOT1SBML_DOT__peg_._988 | -
CDP-diacylglycerol synthetase (n-C16:1) | CTP + 1,2-dihexadec-9-enoyl-sn-glycerol 3-phosphate <-> PPi + H+ + CDP-1,2-dihexadec-9-enoylglycerol | cytosol | 2.7.7.41 | 1580__SBML_DOT1SBML_DOT__peg_._1650 | -
2-octaprenyl-6-methoxyphenol hydroxylase | O2 + 2-Octaprenyl-6-methoxyphenol -> H2O + 2-Octaprenyl-6-methoxy-1,4-benzoquinone | cytosol | - | - | -
2-octaprenylphenol hydroxylase | O2 + 2 2-Octaprenylphenol -> 2 2-Octaprenyl-6-hydroxyphenol | cytosol | - | - | -
(S)-2-methylbutanoyl-CoA:oxygen 2,3-oxidoreductase | 2 H2O + 2 Tiglyl-CoA -> O2 + 2 2-Methylbutyryl-CoA | cytosol | 1.3.99.2 | - | -
Hydrogen sulfide oxidation | 2 O2 + H2S -> Sulfate + H+ | cytosol | - | - | -
stearoyl-UDP-glucosyltransferase (monoglucosyl) | UDP-glucose + 1,2-Diacyl-sn-glycerol dioctadecanoyl -> UDP + Monoglucosyl-1,2 distearoylglycerol | cytosol | - | - | -
stearoyl-UDP-glucosyltransferase (diglucosyl) | UDP-glucose + Monoglucosyl-1,2 distearoylglycerol -> UDP + Diglucosyl-1,2 distearoylglycerol | cytosol | - | - | -
stearoyl-lipoteichoic acid synthesis (n=24), linked, unsubstituted | 24 CDPglycerol + Diglucosyl-1,2 distearoylglycerol <-> 24 CMP + 24 H+ + Stearoyllipoteichoic acid (n=24), linked, unsubstituted | cytosol | 2.7.8.12 | 1580__SBML_DOT1SBML_DOT__peg_._640 or 1580__SBML_DOT1SBML_DOT__peg_._979 | -
stearoyl-lipoteichoic acid synthesis (n=24), linked, glucose substituted | 24 UDP-glucose + Stearoyllipoteichoic acid (n=24), linked, unsubstituted <-> 24 UDP + Stearoyllipoteichoic acid (n=24), linked, glucose substituted | cytosol | 2.4.1.52 | 1580__SBML_DOT1SBML_DOT__peg_._1769 or 1580__SBML_DOT1SBML_DOT__peg_._1770 or 1580__SBML_DOT1SBML_DOT__peg_._1772 or 1580__SBML_DOT1SBML_DOT__peg_._1773 or 1580__SBML_DOT1SBML_DOT__peg_._1774 | -
stearoyl-lipoteichoic acid synthesis (n=24), unlinked, D-alanine substituted | 24 ATP + 24 D-Alanine + Stearoyllipoteichoic acid (n=24), linked, unsubstituted -> 24 PPi + 24 AMP + 48 H+ + Stearoyllipoteichoic acid (n=24), linked, D-alanine substituted | cytosol | - | 1580__SBML_DOT1SBML_DOT__peg_._1629 | -
stearoyl-lipoteichoic acid synthesis (n=24), linked, N-acetylglucosamine substituted | 24 UDP-N-acetylglucosamine + Stearoyllipoteichoic acid (n=24), linked, unsubstituted -> 24 UDP + Stearoyllipoteichoic acid (n=24), linked, N-acetyl-D-glucosamine | cytosol | 2.7.8.- | - | -
isoheptadecanoyl-UDP-glucosyltransferase (monoglucosyl) | UDP-glucose + 1,2-Diisoheptadecanoyl-sn-glycerol -> UDP + Monoglucosyl-1,2 diisoheptadecanoylglycerol | cytosol | - | - | -
isoheptadecanoyl-UDP-glucosyltransferase (diglucosyl) | UDP-glucose + Monoglucosyl-1,2 diisoheptadecanoylglycerol -> UDP + Diglucosyl-1,2 diisoheptadecanoylglycerol | cytosol | - | - | -
isoheptadecanoyl-lipoteichoic acid synthesis (n=24), linked, unsubstituted | 24 CDPglycerol + Diglucosyl-1,2 diisoheptadecanoylglycerol <-> 24 CMP + 24 H+ + Isoheptadecanoyllipoteichoic acid (n=24), linked, unsubstituted | cytosol | 2.7.8.12 | 1580__SBML_DOT1SBML_DOT__peg_._640 or 1580__SBML_DOT1SBML_DOT__peg_._979 | -
isoheptadecanoyl-lipoteichoic acid synthesis (n=24), linked, glucose substituted | 24 UDP-glucose + Isoheptadecanoyllipoteichoic acid (n=24), linked, unsubstituted <-> 24 UDP + Isoheptadecanoyllipoteichoic acid (n=24), linked, glucose substituted | cytosol | 2.4.1.52 | 1580__SBML_DOT1SBML_DOT__peg_._1769 or 1580__SBML_DOT1SBML_DOT__peg_._1770 or 1580__SBML_DOT1SBML_DOT__peg_._1772 or 1580__SBML_DOT1SBML_DOT__peg_._1773 or 1580__SBML_DOT1SBML_DOT__peg_._1774 | -
isoheptadecanoyl-lipoteichoic acid synthesis (n=24), unlinked, D-alanine substituted | 24 ATP + 24 D-Alanine + Isoheptadecanoyllipoteichoic acid (n=24), linked, unsubstituted -> 24 PPi + 24 AMP + 48 H+ + Isoheptadecanoyllipoteichoic acid (n=24), linked, D-alanine substituted | cytosol | - | 1580__SBML_DOT1SBML_DOT__peg_._1629 | -
isoheptadecanoyl-lipoteichoic acid synthesis (n=24), linked, N-acetylglucosamine substituted | 24 UDP-N-acetylglucosamine + Isoheptadecanoyllipoteichoic acid (n=24), linked, unsubstituted -> 24 UDP + Isoheptadecanoyllipoteichoic acid (n=24), linked, N-acetyl-D-glucosamine | cytosol | 2.7.8.- | - | -
anteisoheptadecanoyl-UDP-glucosyltransferase (monoglucosyl) | UDP-glucose + 1,2-Dianteisoheptadecanoyl-sn-glycerol -> UDP + Monoglucosyl-1,2 dianteisoheptadecanoylglycerol | cytosol | - | - | -
anteisoheptadecanoyl-UDP-glucosyltransferase (diglucosyl) | UDP-glucose + Monoglucosyl-1,2 dianteisoheptadecanoylglycerol -> UDP + Diglucosyl-1,2 dianteisoheptadecanoylglycerol | cytosol | - | - | -
anteisoheptadecanoyl-lipoteichoic acid synthesis (n=24), linked, unsubstituted | 24 CDPglycerol + Diglucosyl-1,2 dianteisoheptadecanoylglycerol <-> 24 CMP + 24 H+ + Anteisoheptadecanoyllipoteichoic acid (n=24), linked, unsubstituted | cytosol | 2.7.8.12 | 1580__SBML_DOT1SBML_DOT__peg_._640 or 1580__SBML_DOT1SBML_DOT__peg_._979 | -
anteisoheptadecanoyl-lipoteichoic acid synthesis (n=24), linked, glucose substituted | 24 UDP-glucose + Anteisoheptadecanoyllipoteichoic acid (n=24), linked, unsubstituted <-> 24 UDP + Anteisoheptadecanoyllipoteichoic acid (n=24), linked, glucose substituted | cytosol | 2.4.1.52 | 1580__SBML_DOT1SBML_DOT__peg_._1769 or 1580__SBML_DOT1SBML_DOT__peg_._1770 or 1580__SBML_DOT1SBML_DOT__peg_._1772 or 1580__SBML_DOT1SBML_DOT__peg_._1773 or 1580__SBML_DOT1SBML_DOT__peg_._1774 | -
anteisoheptadecanoyl-lipoteichoic acid synthesis (n=24), unlinked, D-alanine substituted | 24 ATP + 24 D-Alanine + Anteisoheptadecanoyllipoteichoic acid (n=24), linked, unsubstituted -> 24 PPi + 24 AMP + 48 H+ + Anteisoheptadecanoyllipoteichoic acid (n=24), linked, D-alanine substituted | cytosol | - | 1580__SBML_DOT1SBML_DOT__peg_._1629 | -
anteisoheptadecanoyl-lipoteichoic acid synthesis (n=24), linked, N-acetylglucosamine substituted | 24 UDP-N-acetylglucosamine + Anteisoheptadecanoyllipoteichoic acid (n=24), linked, unsubstituted -> 24 UDP + Anteisoheptadecanoyllipoteichoic acid (n=24), linked, N-acetyl-D-glucosamine | cytosol | 2.7.8.- | - | -
TECA4S | H2O + 30 UDP-glucose + 30 UDP-N-acetyl-D-galactosamine -> 30 UDP + 30 H+ + 30 UMP + tcam | cytosol | - | - | -
Adenosine 3',5'-bisphosphate 3'-phosphohydrolase | H2O + Adenosine 3-5-bisphosphate -> Phosphate + AMP | cytosol | 3.1.3.7 | - | -
S-Adenosyl-L-methionine:unsaturated-phospholipid methyltransferase (methenylating) | S-Adenosyl-L-methionine + Phospholipid olefinic fatty acid <-> S-Adenosyl-homocysteine + H+ + Phospholipid methylene fatty acid | cytosol | 2.1.1.16 | 1580__SBML_DOT1SBML_DOT__peg_._2187 | -
S-adenosylmethione:2-demthylmenaquinone methyltransferase (menaquinone 7) | S-Adenosyl-homocysteine + H+ + Menaquinone 7 -> S-Adenosyl-L-methionine + 2dmmq7 | cytosol | - | - | -
1,4-dihydroxy-2-naphthoate octaprenyltransferase | NADH + CO2 + PPi + H+ + 2dmmq7 -> NAD + 1-4-Dihydroxy-2-naphthoate + all-trans-Heptaprenyl diphosphate | cytosol | - | - | -